Lactobacillus agilis strain UMNLA2 (Tjmoutinho/Lactobacillus): Reactions with no subsystem (part 2 of 2)
Organism: Ligilactobacillus agilis
272 reactions and 205 genes.

139. thiomorpholine-3-carboxylate:NADP+ 5,6-oxidoreductase (rxn03015_c), EC 1.5.1.25
   NADP + Thiomorpholine 3-carboxylate <=> NADPH + H+ + 3,4-Dehydrothiomorpholine-3-carboxylate  (cytosol)
   Genes: 1601_._11_._peg_._738

140. thiomorpholine-3-carboxylate:NAD+ 5,6-oxidoreductase (rxn03014_c), EC 1.5.1.25
   NAD + Thiomorpholine 3-carboxylate <=> NADH + H+ + 3,4-Dehydrothiomorpholine-3-carboxylate  (cytosol)
   Genes: 1601_._11_._peg_._738

141. quinone reductase (rxn08976_c), EC 1.6.5.2, 1.6.5.3
   NADH + H+ + 2-Demethylmenaquinone 8 => NAD + 2-Demethylmenaquinol 8  (cytosol)
   Genes: 1601_._11_._peg_._1195 or 1601_._11_._peg_._1818 or 1601_._11_._peg_._636

142. rxn03185 (rxn03185_c), EC 2.4.99.8
   CMP-N-acetylneuraminate + GD1a <=> CMP + H+ + GT1b  (cytosol)
   Genes: 1601_._11_._peg_._1372

143. rxn02687 (rxn02687_c), EC 1.1.1.379, 1.2.1.-
   NAD + (R)-Mandelate <=> NADH + H+ + Benzoylformate  (cytosol)
   Genes: 1601_._11_._peg_._1360

144. ATP:sedoheptulose 1-phosphotransferase (rxn02703_c), EC 2.7.1.3
   ATP + Volemulose <=> ADP + Sedoheptulose 1-phosphate  (cytosol)
   Genes: 1601_._11_._peg_._953

145. reduced-riboflavin:NAD+ oxidoreductase (rxn08521_c), EC 1.5.1.30, 1.5.1.41
   NADH + 2 H+ + Riboflavin <=> NAD + Reduced riboflavin  (cytosol)
   Genes: 1601_._11_._peg_._1369

146. 2-Acetolactate carboxy-lyase (rxn02113_c), EC 4.1.1.5
   H+ + ALCTT => CO2 + ACTN  (cytosol)
   Genes: 1601_._11_._peg_._255

147. NAD kinase (dTTP) (rxn10060_c), EC 2.7.1.23
   NAD + TTP <=> NADP + H+ + dTDP  (cytosol)
   Genes: 1601_._11_._peg_._1736

148. methionyl aminopeptidase (rxn12638_c)
   H2O + gly-pro-L => Glycine + L-Proline  (cytosol)
   Genes: 1601_._11_._peg_._2130 or 1601_._11_._peg_._1365

149. lactate oxidation (rxn08792_c), EC 1.1.2.3
   L-Lactate + Ubiquinone-8 => Pyruvate + Ubiquinol-8  (cytosol)
   Genes: 1601_._11_._peg_._416 or 1601_._11_._peg_._487

150. 2-Acetolactate pyruvate-lyase (carboxylating) (rxn02185_c), EC 2.2.1.6
   TPP + ALCTT <=> Pyruvate + 2-Hydroxyethyl-ThPP  (cytosol)
   Genes: 1601_._11_._peg_._256

151. isopentadecanoyl-Diacylglycerol kinase (rxn10256_c), EC 2.7.1.107
   ATP + 1,2-Diisopentadecanoyl-sn-glycerol <=> ADP + 1,2-diisopentadecanoyl-sn-glycerol 3-phosphate  (cytosol)
   Genes: 1601_._11_._peg_._2029

152. isopentadecanoyl-phosphatidate cytidylyltransferase (rxn10223_c), EC 2.7.7.41
   CTP + 1,2-diisopentadecanoyl-sn-glycerol 3-phosphate <=> PPi + H+ + CDP-1,2-diisopentadecanoylglycerol  (cytosol)
   Genes: 1601_._11_._peg_._1500

153. isopentadecanoyl-CDPdiacylglycerol:sn-glycerol-3-phosphate 3-phosphatidyltransferase (rxn10262_c), EC 2.7.8.5
   Glycerol-3-phosphate + CDP-1,2-diisopentadecanoylglycerol <=> CMP + Diisopentadecanoylphosphatidylglycerophosphate  (cytosol)
   Genes: 1601_._11_._peg_._1858

154. Biuret amidohydrolase (rxn03848_c), EC 3.5.1.84
   H2O + H+ + Biuret <=> CO2 + NH3 + Urea  (cytosol)
   Genes: 1601_._11_._peg_._581 or 1601_._11_._peg_._85

155. diacylglycerol kinase (n-C18:1) (rxn08300_c), EC 2.7.1.107
   ATP + 1,2-Diacyl-sn-glycerol dioctadec-11-enoyl <=> ADP + 1,2-dioctadec-11-enoyl-sn-glycerol 3-phosphate  (cytosol)
   Genes: 1601_._11_._peg_._2029

156. CDP-diacylglycerol synthetase (n-C18:1) (rxn08312_c), EC 2.7.7.41
   CTP + 1,2-dioctadec-11-enoyl-sn-glycerol 3-phosphate <=> PPi + H+ + CDP-1,2-dioctadec-11-enoylglycerol  (cytosol)
   Genes: 1601_._11_._peg_._1500

157. Phosphatidylglycerol synthase (n-C18:1) (rxn09114_c), EC 2.7.8.5
   Glycerol-3-phosphate + CDP-1,2-dioctadec-11-enoylglycerol <=> CMP + Phosphatidylglycerophosphate dioctadec-11-enoyl  (cytosol)
   Genes: 1601_._11_._peg_._1858

158. diacylglycerol kinase (n-C16:0) (rxn08297_c), EC 2.7.1.107
   ATP + 1,2-Diacyl-sn-glycerol dihexadecanoyl <=> ADP + 1,2-dihexadecanoyl-sn-glycerol 3-phosphate  (cytosol)
   Genes: 1601_._11_._peg_._2029

159. CDP-diacylglycerol synthetase (n-C16:0) (rxn08309_c), EC 2.7.7.41
   CTP + 1,2-dihexadecanoyl-sn-glycerol 3-phosphate <=> PPi + H+ + CDP-1,2-dihexadecanoylglycerol  (cytosol)
   Genes: 1601_._11_._peg_._1500

160. Phosphatidylglycerol synthase (n-C16:0) (rxn09111_c), EC 2.7.8.5
   Glycerol-3-phosphate + CDP-1,2-dihexadecanoylglycerol <=> CMP + Phosphatidylglycerophosphate dihexadecanoyl  (cytosol)
   Genes: 1601_._11_._peg_._1858

161. isopentadecanoyl-lipoteichoic acid synthesis (n=24), unlinked, D-alanine substituted (rxn10322_c)
   24 ATP + 24 D-Alanine + Isopentadecanoyllipoteichoic acid (n=24), linked, unsubstituted => 24 PPi + 24 AMP + 48 H+ + Isopentadecanoyllipoteichoic acid (n=24), linked, D-alanine substituted  (cytosol)
   Genes: 1601_._11_._peg_._1867

162. 14-methyl-trans-pentadec-2-enoyl-ACP:NAD+ oxidoreductase (A-specific) (rxn05450_c), EC 1.3.1.0
   NADH + H+ + 14-methyl-trans-pentadec-2-enoyl-ACP => NAD + 14-methyl-pentadecanoyl-ACP  (cytosol)
   Genes: 1601_._11_._peg_._1432

163. Undecaprenyl-diphospho-N-acetylmuramoyl-(N-acetylglucosamine)- (rxn03406_c), EC 6.3.1.2
   ATP + NH3 + Undecaprenyl-diphospho-N-acetylmuramoyl-(N-acetylglucosamine)-L-alanyl-D-glutamyl-L-lysyl-D-alanyl-D-alanine => ADP + Phosphate + H+ + Undecaprenyl-diphospho-N-acetylmuramoyl-(N-acetylglucosamine)-L-alanyl-D-glutaminyl-L-lysyl-D-alanyl-D-alanine  (cytosol)
   Genes: 1601_._11_._peg_._1709

164. 10-methyl-trans-undec-2-enoyl-ACP:NAD+ oxidoreductase (A-specific) (rxn05448_c), EC 1.3.1.0
   NADH + H+ + 10-methyl-trans-undec-2-enoyl-ACP => NAD + 10-methyl-undecanoyl-ACP  (cytosol)
   Genes: 1601_._11_._peg_._1432

165. 10-methyl-undecanoyl-ACP:malonyl-[acyl-carrier-protein] C-acyltransferase (decarboxylating) (rxn05425_c), EC 2.3.1.0
   Malonyl-acyl-carrierprotein- + 10-methyl-undecanoyl-ACP => CO2 + ACP + 12-methyl-3-oxo-tridecanoyl-ACP  (cytosol)
   Genes: (1601_._11_._peg_._1097 or 1601_._11_._peg_._1442) and 1601_._11_._peg_._1438

166. 6-methyl-trans-hept-2-enoyl-ACP:NAD+ oxidoreductase (A-specific) (rxn05446_c), EC 1.3.1.0
   NADH + H+ + 6-methyl-trans-hept-2-enoyl-ACP => NAD + 6-methyl-heptanoyl-ACP  (cytosol)
   Genes: 1601_._11_._peg_._1432

167. 6-methyl-heptanoyl-ACP:malonyl-[acyl-carrier-protein] C-acyltransferase (decarboxylating) (rxn05417_c), EC 2.3.1.0
   Malonyl-acyl-carrierprotein- + 6-methyl-heptanoyl-ACP => CO2 + ACP + 8-methyl-3-oxo-nonanoyl-ACP  (cytosol)
   Genes: (1601_._11_._peg_._1097 or 1601_._11_._peg_._1442) and 1601_._11_._peg_._1438

168. guanylate kinase (GMP:dATP) (rxn09562_c)
   H+ + dATP + GMP <=> GDP + dADP  (cytosol)
   Genes: 1601_._11_._peg_._1707

169. rxn03282 (rxn03282_c), EC 1.1.1.1
   NAD + 5beta-Cholestane-3alpha,7alpha,26-triol <=> NADH + H+ + 3alpha,7alpha-Dihydroxy-5beta-cholestan-26-al  (cytosol)
   Genes: 1601_._11_._peg_._1253 or 1601_._11_._peg_._14 or 1601_._11_._peg_._531

170. Isomaltose 6-alpha-D-glucanohydrolase (rxn01259_c), EC 3.2.1.10
   H2O + Brachiose => 2 D-Glucose  (cytosol)
   Genes: 1601_._11_._peg_._40

171. RNA transcription (rxn13784_c)
   => RNA transcription  (cytosol)
   Genes: 1601_._11_._peg_._1506 and 1601_._11_._peg_._1571 and 1601_._11_._peg_._1604 and 1601_._11_._peg_._1605 and 1601_._11_._peg_._1690 and 1601_._11_._peg_._2193 and 1601_._11_._peg_._2194 and 1601_._11_._peg_._670 and 1601_._11_._peg_._998

172. N-Methylhexanamide amidohydrolase (rxn02584_c), EC 3.5.1.39
   H2O + N-Methylhexanamide <=> Methanamine + Hexanoate  (cytosol)
   Genes: 1601_._11_._peg_._1859

173. alpha-D-Hexose 1-phosphate 1,6-phosphomutase (rxn02379_c), EC 5.4.2.2
   alpha-D-Hexose 1-phosphate <=> alpha-D-Hexose 6-phosphate  (cytosol)
   Genes: 1601_._11_._peg_._42

174. Acetyl-CoA:maltose O-acetyltransferase (rxn01133_c), EC 2.3.1.79
   Acetyl-CoA + Maltose => CoA + Acetyl-maltose  (cytosol)
   Genes: 1601_._11_._peg_._316

175. isotetradecanoyl-lipoteichoic acid synthesis (n=24), unlinked, D-alanine substituted (rxn10321_c)
   24 ATP + 24 D-Alanine + Isotetradecanoyllipoteichoic acid (n=24), linked, unsubstituted => 24 PPi + 24 AMP + 48 H+ + Isotetradecanoyllipoteichoic acid (n=24), linked, D-alanine substituted  (cytosol)
   Genes: 1601_._11_._peg_._1867

176. aminopeptidase (rxn12643_c), EC 3.4.13.18
   H2O + Ala-Leu => L-Alanine + L-Leucine  (cytosol)
   Genes: 1601_._11_._peg_._2130 or 1601_._11_._peg_._1365

177. Secondary_alcohol:NAD+ oxidoreductase (rxn05872_c), EC 1.1.1.1
   NAD + Secondary alcohol <=> NADH + H+ + Ketone  (cytosol)
   Genes: 1601_._11_._peg_._1253 or 1601_._11_._peg_._14 or 1601_._11_._peg_._531

178. Protein biosynthesis (rxn13782_c)
   => Protein biosynthesis  (cytosol)
   Genes: (1601_._11_._peg_._1721 or 1601_._11_._peg_._5) and 1601_._11_._peg_._10 and 1601_._11_._peg_._100 and 1601_._11_._peg_._1051 and 1601_._11_._peg_._1225 and 1601_._11_._peg_._1343 and 1601_._11_._peg_._1344 and 1601_._11_._peg_._1361 and 1601_._11_._peg_._1363 and 1601_._11_._peg_._1383 and 1601_._11_._peg_._1531 and 1601_._11_._peg_._1537 and 1601_._11_._peg_._1562 and 1601_._11_._peg_._1563 and 1601_._11_._peg_._1570 and 1601_._11_._peg_._1572 and 1601_._11_._peg_._1573 and 1601_._11_._peg_._1574 and 1601_._11_._peg_._1579 and 1601_._11_._peg_._1580 and 1601_._11_._peg_._1581 and 1601_._11_._peg_._1582 and 1601_._11_._peg_._1583 and 1601_._11_._peg_._1584 and 1601_._11_._peg_._1585 and 1601_._11_._peg_._1586 and 1601_._11_._peg_._1587 and 1601_._11_._peg_._1588 and 1601_._11_._peg_._1589 and 1601_._11_._peg_._1590 and 1601_._11_._peg_._1591 and 1601_._11_._peg_._1592 and 1601_._11_._peg_._1593 and 1601_._11_._peg_._1594 and 1601_._11_._peg_._1595 and 1601_._11_._peg_._1596 and 1601_._11_._peg_._1597 and 1601_._11_._peg_._1598 and 1601_._11_._peg_._1601 and 1601_._11_._peg_._1602 and 1601_._11_._peg_._1628 and 1601_._11_._peg_._1629 and 1601_._11_._peg_._1650 and 1601_._11_._peg_._1681 and 1601_._11_._peg_._1685 and 1601_._11_._peg_._1696 and 1601_._11_._peg_._1703 and 1601_._11_._peg_._1883 and 1601_._11_._peg_._1892 and 1601_._11_._peg_._2033 and 1601_._11_._peg_._2072 and 1601_._11_._peg_._2091 and 1601_._11_._peg_._2094 and 1601_._11_._peg_._2160 and 1601_._11_._peg_._2161 and 1601_._11_._peg_._2162 and 1601_._11_._peg_._2222 and 1601_._11_._peg_._2223 and 1601_._11_._peg_._252 and 1601_._11_._peg_._338 and 1601_._11_._peg_._340 and 1601_._11_._peg_._341 and 1601_._11_._peg_._351 and 1601_._11_._peg_._398 and 1601_._11_._peg_._403 and 1601_._11_._peg_._409 and 1601_._11_._peg_._572 and 1601_._11_._peg_._660 and 1601_._11_._peg_._662 and 1601_._11_._peg_._669 and 1601_._11_._peg_._831 and 1601_._11_._peg_._9 and 1601_._11_._peg_._959 and 1601_._11_._peg_._995 and 1601_._11_._peg_._996

179. glycerol-3-phosphate dehydrogenase (menaquinone-8) (rxn08557_c), EC 1.1.99.5
   Glycerol-3-phosphate + Menaquinone 8 => Glycerone-phosphate + Menaquinol 8  (cytosol)
   Genes: 1601_._11_._peg_._641

180. isohexadecanoyl-Diacylglycerol kinase (rxn10258_c), EC 2.7.1.107
   ATP + 1,2-Diisohexadecanoyl-sn-glycerol <=> ADP + 1,2-diisohexadecanoyl-sn-glycerol 3-phosphate  (cytosol)
   Genes: 1601_._11_._peg_._2029

181. isohexadecanoyl-phosphatidate cytidylyltransferase (rxn10225_c), EC 2.7.7.41
   CTP + 1,2-diisohexadecanoyl-sn-glycerol 3-phosphate <=> PPi + H+ + CDP-1,2-diisohexadecanoylglycerol  (cytosol)
   Genes: 1601_._11_._peg_._1500

182. isohexadecanoyl-CDPdiacylglycerol:sn-glycerol-3-phosphate 3-phosphatidyltransferase (rxn10264_c), EC 2.7.8.5
   Glycerol-3-phosphate + CDP-1,2-diisohexadecanoylglycerol <=> CMP + Diisohexadecanoylphosphatidylglycerophosphate  (cytosol)
   Genes: 1601_._11_._peg_._1858

183. palmitoyl-lipoteichoic acid synthesis (n=24), unlinked, D-alanine substituted (rxn10316_c)
   24 ATP + 24 D-Alanine + Palmitoyllipoteichoic acid (n=24), linked, unsubstituted => 24 PPi + 24 AMP + 48 H+ + Palmitoyllipoteichoic acid (n=24), linked, D-alanine substituted  (cytosol)
   Genes: 1601_._11_._peg_._1867

184. diacylglycerol kinase (n-C18:0) (rxn08299_c), EC 2.7.1.107
   ATP + 1,2-Diacyl-sn-glycerol dioctadecanoyl <=> ADP + 1,2-dioctadecanoyl-sn-glycerol 3-phosphate  (cytosol)
   Genes: 1601_._11_._peg_._2029

185. CDP-diacylglycerol synthetase (n-C18:0) (rxn08311_c), EC 2.7.7.41
   CTP + 1,2-dioctadecanoyl-sn-glycerol 3-phosphate <=> PPi + H+ + CDP-1,2-dioctadecanoylglycerol  (cytosol)
   Genes: 1601_._11_._peg_._1500

186. Phosphatidylglycerol synthase (n-C18:0) (rxn09113_c), EC 2.7.8.5
   Glycerol-3-phosphate + CDP-1,2-dioctadecanoylglycerol <=> CMP + Phosphatidylglycerophosphate dioctadecanoyl  (cytosol)
   Genes: 1601_._11_._peg_._1858

187. phosphatidylglycerol phosphate phosphatase (n-C18:0) (rxn09106_c), EC 3.1.3.27
   H2O + Phosphatidylglycerophosphate dioctadecanoyl => Phosphate + H+ + Phosphatidylglycerol dioctadecanoyl  (cytosol)

188. stearoyl-cardiolipin synthase (rxn10336_c)
   2 Phosphatidylglycerol dioctadecanoyl => Glycerol + Stearoylcardiolipin (B. subtilis)  (cytosol)

189. Phosphatidylserine syntase (n-C18:0) (rxn09210_c), EC 2.7.8.8
   L-Serine + CDP-1,2-dioctadecanoylglycerol => CMP + 2 H+ + phosphatidylserine dioctadecanoyl  (cytosol)

190. Phosphatidylserine decarboxylase (n-C18:0) (rxn09202_c), EC 4.1.1.65
   2 H+ + phosphatidylserine dioctadecanoyl => CO2 + phosphatidylethanolamine dioctadecanoyl  (cytosol)

191. isohexadecanoyl-lipoteichoic acid synthesis (n=24), unlinked, D-alanine substituted (rxn10324_c)
   24 ATP + 24 D-Alanine + Isohexadecanoyllipoteichoic acid (n=24), linked, unsubstituted => 24 PPi + 24 AMP + 48 H+ + Isohexadecanoyllipoteichoic acid (n=24), linked, D-alanine substituted  (cytosol)
   Genes: 1601_._11_._peg_._1867

192. Maltodextrin glucosidase (dextrin) (rxn09989_c)
   5 H2O + Dextrin => 6 D-Glucose  (cytosol)
   Genes: 1601_._11_._peg_._40

193. UDPglucosamine 4-epimerase (rxn02737_c), EC 5.1.3.16
   UDP-glucosamine <=> UDP-galactosamine  (cytosol)
   Genes: 1601_._11_._peg_._209 or 1601_._11_._peg_._512

194. Arbutin 6-phosphate glucohydrolase (rxn08025_c), EC 3.2.1.86
   H2O + Arbutin-6P <=> D-glucose-6-phosphate + Quinol  (cytosol)
   Genes: 1601_._11_._peg_._2 or 1601_._11_._peg_._3 or 1601_._11_._peg_._536 or 1601_._11_._peg_._786

195. 6-phospho-beta-glucosidase (rxn09992_c)
   H2O + Salicin-6P => D-glucose-6-phosphate + Saligenin  (cytosol)
   Genes: 1601_._11_._peg_._2 or 1601_._11_._peg_._3 or 1601_._11_._peg_._536 or 1601_._11_._peg_._786

196. ATP:erythritol 4-phosphotransferase (rxn01754_c), EC 2.7.1.27
   ATP + Phycite <=> ADP + D-Erythritol 4-phosphate  (cytosol)
   Genes: 1601_._11_._peg_._640 or 1601_._11_._peg_._645

197. 3-Oxooctodecanoyl-ACP:malonyl-[acyl-carrier-protein] C-acyltransferase (decarboxylating) (rxn05460_c), EC 2.3.1.0
   hexadecanoyl-acp + Malonyl-acyl-carrierprotein- => CO2 + ACP + 3-Oxooctodecanoyl-ACP  (cytosol)
   Genes: (1601_._11_._peg_._1097 or 1601_._11_._peg_._1442) and 1601_._11_._peg_._1438

198. rxn04132 (rxn04132_c)
   H2O + 5-Hydroxyisourate => CO2 + H+ + (R)-Allantoin  (cytosol)

199. L-Lactate dehydrogenase (menaquinone) (rxn08793_c), EC 1.1.2.3
   L-Lactate + Menaquinone 8 => Pyruvate + Menaquinol 8  (cytosol)
   Genes: 1601_._11_._peg_._416 or 1601_._11_._peg_._487

200. ATP:viomycin O-phosphotransferase (rxn02576_c), EC 2.7.1.103
   ATP + Viomycin <=> ADP + H+ + O-Phosphoviomycin  (cytosol)
   Genes: 1601_._11_._peg_._2029

201. anteisopentadecanoyl-Diacylglycerol kinase (rxn10257_c), EC 2.7.1.107
   ATP + 1,2-Dianteisopentadecanoyl-sn-glycerol <=> ADP + 1,2-dianteisopentadecanoyl-sn-glycerol 3-phosphate  (cytosol)
   Genes: 1601_._11_._peg_._2029

202. anteisopentadecanoyl-phosphatidate cytidylyltransferase (rxn10224_c), EC 2.7.7.41
   CTP + 1,2-dianteisopentadecanoyl-sn-glycerol 3-phosphate <=> PPi + H+ + CDP-1,2-dianteisopentadecanoylglycerol  (cytosol)
   Genes: 1601_._11_._peg_._1500

203. anteisopentadecanoyl-CDPdiacylglycerol:sn-glycerol-3-phosphate 3-phosphatidyltransferase (rxn10263_c), EC 2.7.8.5
   Glycerol-3-phosphate + CDP-1,2-dianteisopentadecanoylglycerol <=> CMP + Dianteisopentadecanoylphosphatidylglycerophosphate  (cytosol)
   Genes: 1601_._11_._peg_._1858

204. anteisopentadecanoyl-lipoteichoic acid synthesis (n=24), unlinked, D-alanine substituted (rxn10323_c)
   24 ATP + 24 D-Alanine + Anteisopentadecanoyllipoteichoic acid (n=24), linked, unsubstituted => 24 PPi + 24 AMP + 47 H+ + Anteisopentadecanoyllipoteichoic acid (n=24), linked, D-alanine substituted  (cytosol)
   Genes: 1601_._11_._peg_._1867

205. ATP:protein-L-histidine N(pi)-phosphotransferase (rxn06197_c), EC 2.7.13.1
   ATP + Protein histidine <=> ADP + H+ + Protein N-pros-phosphohistidine  (cytosol)
   Genes: 1601_._11_._peg_._1948 or 1601_._11_._peg_._2075 or 1601_._11_._peg_._806

206. rxn06750 (rxn06750_c), EC 2.4.99.8
   CMP-N-acetylneuraminate + GM2 <=> CMP + H+ + GD2  (cytosol)
   Genes: 1601_._11_._peg_._1372

207. 4-methyl-trans-pent-2-enoyl-ACP:NAD+ oxidoreductase (A-specific) (rxn05445_c), EC 1.3.1.0
   NADH + H+ + 4-methyl-trans-pent-2-enoyl-ACP => NAD + 4-methyl-pentanoyl-ACP  (cytosol)
   Genes: 1601_._11_._peg_._1432

208. 4-methyl-pentanoyl-ACP:malonyl-[acyl-carrier-protein] C-acyltransferase (decarboxylating) (rxn05413_c), EC 2.3.1.0
   Malonyl-acyl-carrierprotein- + 4-methyl-pentanoyl-ACP => CO2 + ACP + 6-methyl-3-oxo-heptanoyl-ACP  (cytosol)
   Genes: (1601_._11_._peg_._1097 or 1601_._11_._peg_._1442) and 1601_._11_._peg_._1438

209. 12-methyl-trans-tridec-2-enoyl-ACP:NAD+ oxidoreductase (A-specific) (rxn05449_c), EC 1.3.1.0
   NADH + H+ + 12-methyl-trans-tridec-2-enoyl-ACP => NAD + 12-methyl-tridecanoyl-ACP  (cytosol)
   Genes: 1601_._11_._peg_._1432

210. 12-methyl-tridecanoyl-ACP:malonyl-[acyl-carrier-protein] C-acyltransferase (decarboxylating) (rxn05429_c), EC 2.3.1.0
   Malonyl-acyl-carrierprotein- + 12-methyl-tridecanoyl-ACP => CO2 + ACP + 14-methyl-3-oxo-pentadecanoyl-ACP  (cytosol)
   Genes: (1601_._11_._peg_._1097 or 1601_._11_._peg_._1442) and 1601_._11_._peg_._1438

211. [Protein]-L-serine epimerase (rxn06870_c), EC 5.1.1.16
   Protein serine <=> [Protein]-D-serine  (cytosol)
   Genes: 1601_._11_._peg_._447

212. ADP:D-ribose-5-phosphate adenylyltransferase (rxn00773_c), EC 2.7.7.35
   ADP + ribose-5-phosphate <=> Phosphate + ADPribose  (cytosol)
   Genes: 1601_._11_._peg_._1320 or 1601_._11_._peg_._969

213. CMP-N-acetylneuraminate:alpha-N-acetylneuraminyl-2,3-beta-D-galactoside alpha-2,8-N-acetylneuraminyltransferase (rxn06728_c), EC 2.4.99.8
   CMP-N-acetylneuraminate + alpha-N-Acetylneuraminyl-2,3-beta-D-galactosyl-R <=> CMP + H+ + alpha-N-Acetylneuraminyl-2,8-alpha-N-acetylneuraminyl-2,3-beta-D- galactosyl-R  (cytosol)
   Genes: 1601_._11_._peg_._1372

214. Lysolecithin 2,3-acylmutase (rxn02391_c), EC 5.4.1.1
   3-Lysolecithin <=> 2-Lysolecithin  (cytosol)
   Genes: 1601_._11_._peg_._1154 or 1601_._11_._peg_._210 or 1601_._11_._peg_._691

215. Dihydrolipoamide:NAD+ oxidoreductase (rxn01241_c), EC 1.8.1.4
   NAD + Dihydrolipoamide <=> NADH + H+ + Lipoamide  (cytosol)
   Genes: 1601_._11_._peg_._1790

216. diacylglycerol kinase (n-C12:0) (rxn08294_c), EC 2.7.1.107
   ATP + 1,2-Diacyl-sn-glycerol didodecanoyl <=> ADP + 1,2-didodecanoyl-sn-glycerol 3-phosphate  (cytosol)
   Genes: 1601_._11_._peg_._2029

217. CDP-diacylglycerol synthetase (n-C12:0) (rxn08306_c), EC 2.7.7.41
   CTP + 1,2-didodecanoyl-sn-glycerol 3-phosphate <=> PPi + H+ + CDP-1,2-didodecanoylglycerol  (cytosol)
   Genes: 1601_._11_._peg_._1500

218. Phosphatidylglycerol synthase (n-C12:0) (rxn09108_c), EC 2.7.8.5
   Glycerol-3-phosphate + CDP-1,2-didodecanoylglycerol <=> CMP + Phosphatidylglycerophosphate didodecanoyl  (cytosol)
   Genes: 1601_._11_._peg_._1858

219. 6-phospho-beta-D-glucosyl-(1->4)-D-glucose 6-phosphoglucohydrolase (rxn00608_c), EC 3.2.1.86
   H2O + cellobiose 6-phoshate => D-Glucose + D-glucose-6-phosphate  (cytosol)
   Genes: (1601_._11_._peg_._2 or 1601_._11_._peg_._3 or 1601_._11_._peg_._536 or 1601_._11_._peg_._786) or (1601_._11_._peg_._2 or 1601_._11_._peg_._3 or 1601_._11_._peg_._536 or 1601_._11_._peg_._786)

220. 8-methyl-trans-non-2-enoyl-ACP:NAD+ oxidoreductase (A-specific) (rxn05447_c), EC 1.3.1.0
   NADH + H+ + 8-methyl-trans-non-2-enoyl-ACP => NAD + 8-methyl-nonanoyl-ACP  (cytosol)
   Genes: 1601_._11_._peg_._1432

221. 8-methyl-nonanoyl-ACP:malonyl-[acyl-carrier-protein] C-acyltransferase (decarboxylating) (rxn05421_c), EC 2.3.1.0
   Malonyl-acyl-carrierprotein- + 8-methyl-nonanoyl-ACP => CO2 + ACP + 10-methyl-3-oxo-undecanoyl-ACP  (cytosol)
   Genes: (1601_._11_._peg_._1097 or 1601_._11_._peg_._1442) and 1601_._11_._peg_._1438

222. Undecaprenyl-diphospho-N-acetylmuramoyl-(N-acetylglucosamine)- (rxn03409_c), EC 6.3.1.2
   ATP + NH3 + Undecaprenyl-diphospho-N-acetylmuramoyl--N-acetylglucosamine-L-ala-D-glu-meso-2-6-diaminopimeloyl-D-ala-D-ala => ADP + Phosphate + H+ + Undecaprenyl-diphospho-N-acetylmuramoyl-(N-acetylglucosamine)-L-alanyl-D-glutaminyl-meso-2,6-diaminopimeloyl-D-alanyl-D-alanine  (cytosol)
   Genes: 1601_._11_._peg_._1709

223. CDP-glycerol:poly(glycerophosphate) glycerophosphotransferase (rxn10192_c), EC 2.7.8.12
   45 CDPglycerol + N-Acetyl-beta-D-mannosaminyl-1,4-N-acetyl-D- glucosaminyldiphosphoundecaprenol <=> 45 CMP + 45 H+ + Prenol-45n teichoic acid  (cytosol)
   Genes: 1601_._11_._peg_._1632

224. D-alanine-poly(phosphoribitol) ligase (rxn10191_c), EC 6.1.1.13
   45 ATP + 45 D-Alanine + Prenol-45n teichoic acid => 45 PPi + 45 AMP + 90 H+ + Prenol-45n teichoic acid-alanine substituted  (cytosol)
   Genes: 1601_._11_._peg_._1864 and 1601_._11_._peg_._1865 and 1601_._11_._peg_._1867

225. Poly(glycerol-phosphate) alpha-glucosyltransferase (rxn10193_c), EC 2.4.1.52
   45 UDP-glucose + Prenol-45n teichoic acid => 45 UDP + Prenol-45n teichoic acid-glucose substituted  (cytosol)

226. adenylate kinase (Inorganic triphosphate) (rxn10052_c)
   AMP + Triphosphate <=> ADP + PPi  (cytosol)
   Genes: 1601_._11_._peg_._1576

227. rxn04133 (rxn04133_c)
   H2O + 5-Hydroxyisourate => CO2 + H+ + Allantoin  (cytosol)

228. hydrogen peroxide reductase (thioredoxin) (rxn09296_c), EC 1.11.1.-
   H2O2 + trdrd => 2 H2O + trdox  (cytosol)
   Genes: Thioredoxin or Thioredoxin

229. trans-Octodec-2-enoyl-ACP:NAD+ oxidoreductase (A-specific) (rxn05464_c), EC 1.3.1.0
   NADH + H+ + trans-Octodec-2-enoyl-ACP => NAD + Octodecanoyl-ACP  (cytosol)
   Genes: 1601_._11_._peg_._1432

230. isotetradecanoyl-Diacylglycerol kinase (rxn10255_c), EC 2.7.1.107
   ATP + 1,2-Diisotetradecanoyl-sn-glycerol <=> ADP + 1,2-diisotetradecanoyl-sn-glycerol 3-phosphate  (cytosol)
   Genes: 1601_._11_._peg_._2029

231. isotetradecanoyl-phosphatidate cytidylyltransferase (rxn10222_c), EC 2.7.7.41
   CTP + 1,2-diisotetradecanoyl-sn-glycerol 3-phosphate <=> PPi + H+ + CDP-1,2-diisotetradecanoylglycerol  (cytosol)
   Genes: 1601_._11_._peg_._1500

232. isotetradecanoyl-CDPdiacylglycerol:sn-glycerol-3-phosphate 3-phosphatidyltransferase (rxn10261_c), EC 2.7.8.5
   Glycerol-3-phosphate + CDP-1,2-diisotetradecanoylglycerol <=> CMP + Diisotetradecanoylphosphatidylglycerophosphate  (cytosol)
   Genes: 1601_._11_._peg_._1858

233. rxn06759 (rxn06759_c), EC 2.4.99.8
   CMP-N-acetylneuraminate + GM1 <=> CMP + H+ + GD1b  (cytosol)
   Genes: 1601_._11_._peg_._1372

234. diacylglycerol kinase (n-C14:0) (rxn08295_c), EC 2.7.1.107
   ATP + 1,2-Diacyl-sn-glycerol ditetradecanoyl <=> ADP + 1,2-ditetradecanoyl-sn-glycerol 3-phosphate  (cytosol)
   Genes: 1601_._11_._peg_._2029

235. CDP-diacylglycerol synthetase (n-C14:0) (rxn08307_c), EC 2.7.7.41
   CTP + 1,2-ditetradecanoyl-sn-glycerol 3-phosphate <=> PPi + H+ + CDP-1,2-ditetradecanoylglycerol  (cytosol)
   Genes: 1601_._11_._peg_._1500

236. Phosphatidylglycerol synthase (n-C14:0) (rxn09109_c), EC 2.7.8.5
   Glycerol-3-phosphate + CDP-1,2-ditetradecanoylglycerol <=> CMP + Phosphatidylglycerophosphate ditetradecanoyl  (cytosol)
   Genes: 1601_._11_._peg_._1858

237. 2-dehydropantoate formaldehyde-lyase (3-methyl-2-oxobutanoate-forming) (rxn00905_c), EC 2.1.2.11, 4.1.2.12
   2-Dehydropantoate <=> Formaldehyde + 3-Methyl-2-oxobutanoate  (cytosol)
   Genes: 1601_._11_._peg_._826

238. formaldehyde:NAD+ oxidoreductase (mycothiol-formylating) (rxn03618_c), EC 1.2.1.-, 1.2.1.66
   NAD + Formaldehyde + Mycothiol <=> NADH + H+ + S-Formylmycothiol  (cytosol)
   Genes: 1601_._11_._peg_._1360

239. diacylglycerol kinase (n-C16:1) (rxn08298_c), EC 2.7.1.107
   ATP + 1,2-Diacyl-sn-glycerol dihexadec-9-enoyl <=> ADP + 1,2-dihexadec-9-enoyl-sn-glycerol 3-phosphate  (cytosol)
   Genes: 1601_._11_._peg_._2029

240. CDP-diacylglycerol synthetase (n-C16:1) (rxn08310_c), EC 2.7.7.41
   CTP + 1,2-dihexadec-9-enoyl-sn-glycerol 3-phosphate <=> PPi + H+ + CDP-1,2-dihexadec-9-enoylglycerol  (cytosol)
   Genes: 1601_._11_._peg_._1500

241. Phosphatidylglycerol synthase (n-C16:1) (rxn09112_c), EC 2.7.8.5
   Glycerol-3-phosphate + CDP-1,2-dihexadec-9-enoylglycerol <=> CMP + Phosphatidylglycerophosphate dihexadec-9-enoyl  (cytosol)
   Genes: 1601_._11_._peg_._1858

242. TECA4S (rxn10197_c)
   H2O + 30 UDP-glucose + 30 UDP-N-acetyl-D-galactosamine => 30 UDP + 30 H+ + 30 UMP + tcam  (cytosol)

243. 2-octaprenyl-6-methoxyphenol hydroxylase (rxn12224_c)
   O2 + 2-Octaprenyl-6-methoxyphenol => H2O + 2-Octaprenyl-6-methoxy-1,4-benzoquinone  (cytosol)

244. trans-hexaprenyltranstransferase (rxn03891_c), EC 2.5.1.-, 2.5.1.30
   Isopentenyldiphosphate + all-trans-Hexaprenyl diphosphate => PPi + H+ + all-trans-Heptaprenyl diphosphate  (cytosol)

245. rxn12008 (rxn12008_c), EC 2.5.1.-
   Isopentenyldiphosphate + all-trans-Heptaprenyl diphosphate => PPi + H+ + Farnesylfarnesylgeraniol  (cytosol)

246. isoheptadecanoyl-UDP-glucosyltransferase (monoglucosyl) (rxn10283_c)
   UDP-glucose + 1,2-Diisoheptadecanoyl-sn-glycerol => UDP + Monoglucosyl-1,2 diisoheptadecanoylglycerol  (cytosol)

247. isoheptadecanoyl-UDP-glucosyltransferase (diglucosyl) (rxn10274_c)
   UDP-glucose + Monoglucosyl-1,2 diisoheptadecanoylglycerol => UDP + Diglucosyl-1,2 diisoheptadecanoylglycerol  (cytosol)

248. isoheptadecanoyl-lipoteichoic acid synthesis (n=24), linked, unsubstituted (rxn10292_c), EC 2.7.8.12
   24 CDPglycerol + Diglucosyl-1,2 diisoheptadecanoylglycerol => 24 CMP + 24 H+ + Isoheptadecanoyllipoteichoic acid (n=24), linked, unsubstituted  (cytosol)

249. isoheptadecanoyl-lipoteichoic acid synthesis (n=24), unlinked, D-alanine substituted (rxn10319_c)
   24 ATP + 24 D-Alanine + Isoheptadecanoyllipoteichoic acid (n=24), linked, unsubstituted => 24 PPi + 24 AMP + 48 H+ + Isoheptadecanoyllipoteichoic acid (n=24), linked, D-alanine substituted  (cytosol)
   Genes: 1601_._11_._peg_._1867

250. isoheptadecanoyl-lipoteichoic acid synthesis (n=24), linked, glucose substituted (rxn10301_c), EC 2.4.1.52
   24 UDP-glucose + Isoheptadecanoyllipoteichoic acid (n=24), linked, unsubstituted => 24 UDP + Isoheptadecanoyllipoteichoic acid (n=24), linked, glucose substituted  (cytosol)

251. isoheptadecanoyl-lipoteichoic acid synthesis (n=24), linked, N-acetylglucosamine substituted (rxn10310_c), EC 2.7.8.-
   24 UDP-N-acetylglucosamine + Isoheptadecanoyllipoteichoic acid (n=24), linked, unsubstituted => 24 UDP + Isoheptadecanoyllipoteichoic acid (n=24), linked, N-acetyl-D-glucosamine  (cytosol)

252. stearoyl-UDP-glucosyltransferase (monoglucosyl) (rxn10282_c)
   UDP-glucose + 1,2-Diacyl-sn-glycerol dioctadecanoyl => UDP + Monoglucosyl-1,2 distearoylglycerol  (cytosol)

253. stearoyl-UDP-glucosyltransferase (diglucosyl) (rxn10273_c)
   UDP-glucose + Monoglucosyl-1,2 distearoylglycerol => UDP + Diglucosyl-1,2 distearoylglycerol  (cytosol)

254. stearoyl-lipoteichoic acid synthesis (n=24), linked, unsubstituted (rxn10291_c), EC 2.7.8.12
   24 CDPglycerol + Diglucosyl-1,2 distearoylglycerol => 24 CMP + 24 H+ + Stearoyllipoteichoic acid (n=24), linked, unsubstituted  (cytosol)

255. stearoyl-lipoteichoic acid synthesis (n=24), unlinked, D-alanine substituted (rxn10318_c)
   24 ATP + 24 D-Alanine + Stearoyllipoteichoic acid (n=24), linked, unsubstituted => 24 PPi + 24 AMP + 48 H+ + Stearoyllipoteichoic acid (n=24), linked, D-alanine substituted  (cytosol)
   Genes: 1601_._11_._peg_._1867

256. stearoyl-lipoteichoic acid synthesis (n=24), linked, glucose substituted (rxn10300_c), EC 2.4.1.52
   24 UDP-glucose + Stearoyllipoteichoic acid (n=24), linked, unsubstituted => 24 UDP + Stearoyllipoteichoic acid (n=24), linked, glucose substituted  (cytosol)

257. stearoyl-lipoteichoic acid synthesis (n=24), linked, N-acetylglucosamine substituted (rxn10309_c), EC 2.7.8.-
   24 UDP-N-acetylglucosamine + Stearoyllipoteichoic acid (n=24), linked, unsubstituted => 24 UDP + Stearoyllipoteichoic acid (n=24), linked, N-acetyl-D-glucosamine  (cytosol)

258. Lysophospholipase L1 (2-acylglycerophosphotidate, n-C18:0) (periplasm) (rxn08801_c), EC 3.1.1.5
   H+ + Glycerol-3-phosphate + ocdca => H2O + 1-octadecanoyl-sn-glycerol 3-phosphate  (cytosol)

259. Phospholipase A2 (phosphatidate, n-C18:0) (periplasm) (rxn09149_c), EC 3.1.1.4
   2 H+ + ocdca + 1-octadecanoyl-sn-glycerol 3-phosphate => H2O + 1,2-dioctadecanoyl-sn-glycerol 3-phosphate  (cytosol)

260. S-adenosylmethione:2-demthylmenaquinone methyltransferase (menaquinone 7) (rxn13661_c)
   S-Adenosyl-homocysteine + H+ + Menaquinone 7 => S-Adenosyl-L-methionine + 2dmmq7  (cytosol)

261. 1,4-dihydroxy-2-naphthoate octaprenyltransferase (rxn05267_c)
   NADH + CO2 + PPi + H+ + 2dmmq7 => NAD + 1-4-Dihydroxy-2-naphthoate + all-trans-Heptaprenyl diphosphate  (cytosol)

262. anteisoheptadecanoyl-UDP-glucosyltransferase (monoglucosyl) (rxn10284_c)
   UDP-glucose + 1,2-Dianteisoheptadecanoyl-sn-glycerol => UDP + Monoglucosyl-1,2 dianteisoheptadecanoylglycerol  (cytosol)

263. anteisoheptadecanoyl-UDP-glucosyltransferase (diglucosyl) (rxn10275_c)
   UDP-glucose + Monoglucosyl-1,2 dianteisoheptadecanoylglycerol => UDP + Diglucosyl-1,2 dianteisoheptadecanoylglycerol  (cytosol)

264. anteisoheptadecanoyl-lipoteichoic acid synthesis (n=24), linked, unsubstituted (rxn10293_c), EC 2.7.8.12
   24 CDPglycerol + Diglucosyl-1,2 dianteisoheptadecanoylglycerol => 24 CMP + 24 H+ + Anteisoheptadecanoyllipoteichoic acid (n=24), linked, unsubstituted  (cytosol)

265. anteisoheptadecanoyl-lipoteichoic acid synthesis (n=24), unlinked, D-alanine substituted (rxn10320_c)
   24 ATP + 24 D-Alanine + Anteisoheptadecanoyllipoteichoic acid (n=24), linked, unsubstituted => 24 PPi + 24 AMP + 48 H+ + Anteisoheptadecanoyllipoteichoic acid (n=24), linked, D-alanine substituted  (cytosol)
   Genes: 1601_._11_._peg_._1867

266. anteisoheptadecanoyl-lipoteichoic acid synthesis (n=24), linked, N-acetylglucosamine substituted (rxn10311_c), EC 2.7.8.-
   24 UDP-N-acetylglucosamine + Anteisoheptadecanoyllipoteichoic acid (n=24), linked, unsubstituted => 24 UDP + Anteisoheptadecanoyllipoteichoic acid (n=24), linked, N-acetyl-D-glucosamine  (cytosol)

267. anteisoheptadecanoyl-lipoteichoic acid synthesis (n=24), linked, glucose substituted (rxn10302_c), EC 2.4.1.52
   24 UDP-glucose + Anteisoheptadecanoyllipoteichoic acid (n=24), linked, unsubstituted => 24 UDP + Anteisoheptadecanoyllipoteichoic acid (n=24), linked, glucose substituted  (cytosol)

268. 2-octaprenylphenol hydroxylase (rxn12225_c)
   O2 + 2 2-Octaprenylphenol => 2 2-Octaprenyl-6-hydroxyphenol  (cytosol)

269. biotin-carboxyl-carrier-protein:carbon-dioxide ligase (ADP-forming) (rxn06672_c), EC 6.3.4.14
   ATP + H2CO3 + Holo-[carboxylase] <=> ADP + Phosphate + H+ + Carboxybiotin-carboxyl-carrier protein  (cytosol)
   Genes: 1601_._11_._peg_._1039 and 1601_._11_._peg_._1435 and 1601_._11_._peg_._1437

270. Acetyl-CoA:carbon-dioxide ligase (ADP-forming) (rxn06673_c), EC 6.4.1.2
   Acetyl-CoA + Carboxybiotin-carboxyl-carrier protein => Malonyl-CoA + Holo-[carboxylase]  (cytosol)
   Genes: 1601_._11_._peg_._1433 and 1601_._11_._peg_._1434

271. glycogen synthase (ADPGlc) (rxn08615_c), EC 2.4.1.21
   ADPglucose + glycogen(n-1) <=> ADP + Glycogen  (cytosol)
   Genes: 1601_._11_._peg_._685

272. 1,4-alpha-glucan-branching enzyme (rxn05740_c)
   Phosphate + Glycogen <=> Glucose-1-phosphate + glycogen(n-1)  (cytosol)
   Genes: 1601_._11_._peg_._684